Cardiolipin Biosynthesis CL(i-14:0/a-15:0/a-13:0/a-25:0) (SMP0061177, PW062128)

Organism: Homo sapiens
Category: Metabolite Pathway / Disease

Description:
Cardiolipin (CL) is an important component of the inner mitochondrial membrane where it constitutes about 20% of the total lipid composition. It is essential for the optimal function of numerous enzymes that are involved in mitochondrial energy metabolism. (Wikipedia) Cardiolipin biosynthesis occurs mainly in the mitochondria, but there also exists an alternative synthesis route for CDP-diacylglycerol that takes place in the endoplasmic reticulum. This second route may supplement this pathway. All membrane-localized enzymes are coloured dark green in the image. First, dihydroxyacetone phosphate (or glycerone phosphate) from glycolysis is used by the cytosolic enzyme glycerol-3-phosphate dehydrogenase [NAD(+)] to synthesize sn-glycerol 3-phosphate. Second, the mitochondrial outer membrane enzyme glycerol-3-phosphate acyltransferase esterifies an acyl-group to the sn-1 position of sn-glycerol 3-phosphate to form 1-acyl-sn-glycerol 3-phosphate (lysophosphatidic acid or LPA). Third, the enzyme 1-acyl-sn-glycerol-3-phosphate acyltransferase converts LPA into phosphatidic acid (PA or 1,2-diacyl-sn-glycerol 3-phosphate) by esterifying an acyl-group to the sn-2 position of the glycerol backbone. PA is then transferred to the inner mitochondrial membrane to continue cardiolipin synthesis. Fourth, magnesium-dependent phosphatidate cytidylyltransferase catalyzes the conversion of PA into CDP-diacylglycerol. Fifth, CDP-diacylglycerol--glycerol-3-phosphate 3-phosphatidyltransferase synthesizes phosphatidylglycerophosphate (PGP). Sixth, phosphatidylglycerophosphatase and protein-tyrosine phosphatase dephosphorylates PGP to form phosphatidylglycerol (PG). Last, cardiolipin synthase catalyzes the synthesis of cardiolipin by transferring a phosphatidyl group from a second CDP-diacylglycerol to PG. It requires a divalent metal cation cofactor. Newly synthesized cardiolipins undergo remodeling, a process carried out by the enzyme tafazzin. A mutated tafazzin gene disrupts this post-synthetic remodeling and causes Barth syndrome (BTHS), an X-linked human disease (PMID: 16973164). BTHS patients seem to lack acyl specificity and consequently, many potential cardiolipin species can exist (PMID: 16226238).

Proteins:
Phosphatidate cytidylyltransferase 2 (CDS2, O95674); Cardiolipin synthase (CRLS1, Q9UJA2); CDP-diacylglycerol--glycerol-3-phosphate 3-phosphatidyltransferase, mitochondrial (PGS1, Q32NB8); Glycerol-3-phosphate acyltransferase 1, mitochondrial (GPAM, Q9HCL2); Glycerol-3-phosphate dehydrogenase [NAD(+)], cytoplasmic (GPD1, P21695); Phosphatidylglycerophosphatase and protein-tyrosine phosphatase 1 (PTPMT1, Q8WUK0); 1-acyl-sn-glycerol-3-phosphate acyltransferase epsilon (AGPAT5, Q9NUQ2)

Metabolites:
Anteisopentadecanoyl-CoA; CDP-DG(a-13:0/a-25:0); CDP-DG(i-14:0/a-15:0); CL(i-14:0/a-15:0/a-13:0/a-25:0); Coenzyme A; Cytidine monophosphate; Cytidine triphosphate; Dihydroxyacetone phosphate; Glycerol 3-phosphate; Hydrogen Ion; Isotetradecanoyl-CoA; LPA(i-14:0/0:0); NAD; NADH; PA(i-14:0/a-15:0); PG(i-14:0/a-15:0); PGP(i-14:0/a-15:0); Phosphate; Pyrophosphate; Water

Reactions and transport:
1. NADH + Dihydroxyacetone phosphate + Hydrogen Ion => NAD + Glycerol 3-phosphate; enzyme: Glycerol-3-phosphate dehydrogenase [NAD(+)], cytoplasmic (GPD1)
2. Isotetradecanoyl-CoA + Glycerol 3-phosphate => Coenzyme A + LPA(i-14:0/0:0); enzyme: Glycerol-3-phosphate acyltransferase 1, mitochondrial (GPAM)
3. LPA(i-14:0/0:0) + Anteisopentadecanoyl-CoA => Coenzyme A + PA(i-14:0/a-15:0); enzyme: 1-acyl-sn-glycerol-3-phosphate acyltransferase epsilon (AGPAT5)
4. Cytidine triphosphate + PA(i-14:0/a-15:0) => CDP-DG(i-14:0/a-15:0) + Pyrophosphate; enzyme: Phosphatidate cytidylyltransferase 2 (CDS2); EC 2.7.7.41
5. CDP-DG(i-14:0/a-15:0) + Glycerol 3-phosphate => Cytidine monophosphate + PGP(i-14:0/a-15:0); enzyme: CDP-diacylglycerol--glycerol-3-phosphate 3-phosphatidyltransferase, mitochondrial (PGS1); EC 2.7.8.5
6. Water + PGP(i-14:0/a-15:0) => PG(i-14:0/a-15:0) + Phosphate; enzyme: Phosphatidylglycerophosphatase and protein-tyrosine phosphatase 1 (PTPMT1)
7. CDP-DG(a-13:0/a-25:0) + PG(i-14:0/a-15:0) => Cytidine monophosphate + CL(i-14:0/a-15:0/a-13:0/a-25:0); enzyme: Cardiolipin synthase (CRLS1)

Linked pathways:
Glycolysis via Dihydroxyacetone phosphate

References:
PMID 16678169, PMID 21173190, PMID 22409430, PMID 18238778, PMID 16460752, PMID 24549054, PMID 7772607, PMID 14702039, PMID 17974005